Dino_base (Unsaif/metabolic_modelling_advancements): Butanoate metabolism
Organism: an organism or community that the file does not name
6 reactions and 6 genes.
The model file names no subsystems; reactions are grouped by the subsystem or pathway that their identifiers have in BiGG, VMH, KEGG or MetaCyc, so a group may be only a fragment of its pathway.

- NAD+ + R R 2 3 Butanediol ⇌ H+ + NADH + R Acetoin in the cytosol. R R  butanediol dehydrogenase (EC 1.1.1.4), encoded by WP_012177751.1 or WP_012187436.1.
- NAD+ + R Acetoin → H+ + NADH + Diacetyl in the cytosol. Acetoin dehydrogenase (EC 1.1.1.303), encoded by WP_012187435.1.
- NADP+ + R Acetoin → H+ + NADPH + Diacetyl in the cytosol. Acetoin dehydrogenase, encoded by WP_012187435.1.
- ATP + Butyrate (n-C4:0) → ADP + Butanoyl phosphate in the cytosol. Butyrate kinase (EC 2.7.2.7), no gene assigned.
- Butanoyl-CoA + Phosphate ⇌ CoA + Butanoyl phosphate in the cytosol. Phosphate butyryltransferase (EC 2.3.1.19), encoded by WP_012177311.1 or WP_012178497.1.
- CO2 + H2O ⇌ H+ + Bicarbonate in the cytosol. HCO3 equilibration reaction (EC 4.2.1.1), encoded by WP_012179896.1 (can also be spontaneous).

Genes: WP_012187435.1, WP_012177751.1, WP_012187436.1, WP_012179896.1, WP_012177311.1, WP_012178497.1